LiL1_transposed_filled_constrained (YahyaFarooqi/AntiGEM): Pentose phosphate pathway
Organism: Bacillus subtilis subsp. subtilis str. 168
5 reactions and 4 genes.
The model file names no subsystems; reactions are grouped by the subsystem or pathway that their identifiers have in BiGG, VMH, KEGG or MetaCyc, so a group may be only a fragment of its pathway.

1. Ribulose 5-phosphate 3-epimerase (RPE), EC 5.1.3.1
   D-Xylulose 5-phosphate -> D-Ribulose 5-phosphate  (cytosol)
   Genes: rpe [BSU15790]

2. Ribose-5-phosphate isomerase (RPI), EC 5.3.1.6
   D-Ribulose 5-phosphate -> Alpha-D-Ribose 5-phosphate  (cytosol)
   Genes: rpiB [BSU36920]

3. Transaldolase (TALA), EC 2.2.1.2
   D-Erythrose 4-phosphate + D-Fructose 6-phosphate -> Glyceraldehyde 3-phosphate + Sedoheptulose 7-phosphate  (cytosol)
   Genes: tal [BSU37110]

4. Transketolase (TKT1), EC 2.2.1.1
   Glyceraldehyde 3-phosphate + Sedoheptulose 7-phosphate -> Alpha-D-Ribose 5-phosphate + D-Xylulose 5-phosphate  (cytosol)
   Genes: tktA [BSU17890]

5. Transketolase (TKT2), EC 2.2.1.1
   D-Fructose 6-phosphate + Glyceraldehyde 3-phosphate -> D-Erythrose 4-phosphate + D-Xylulose 5-phosphate  (cytosol)
   Genes: tktA [BSU17890]

Genes: rpe, rpiB, tal, tktA